Exchange and demand reactions in Granulicatella adiacens ATCC 49175
Subsystem of . (ModelSEED/MicrobiomeNotebooks), a genome-scale metabolic model of Granulicatella adiacens ATCC 49175. It holds 84 reactions.

Boundary reactions, extracellular, both ways: D-Mannose; Phosphate; Formate; Gly-Cys; Fe-enterochlin; Riboflavin; Mg; D-Lactate; LACT; XAN; Cu2+; CELB; L-Methionine S-oxide; Sulfate; Ethanol; L-Leucine; BIOT; O2; Glycolate; Glycerol; Uracil; K+; D-Glucose; Melibiose; Spermidine; Butyro-betaine; GLUM; BET; Phosphonate; fe3; Mn2+; Maltose; Pyruvate; Carnitine; (R)-1,2-Propanediol; Pb; L-Glutamine; Cd2+; L-Ascorbate; L-Isoleucine; Glycerol-3-phosphate; 2-keto-3-deoxygluconate; Sucrose; Enterobactin; Zn2+; Salicin; n-Butanol; N-Acetyl-D-glucosamine; crotonobetaine; Hg2+; L-Valine; Cl-; Acetate; CO2; Fumarate; H2S; Citrate; Choline; Ca2+; Oxalate; Thiamin; Putrescine; Dulcose; H+; Ursin; D-Methionine; H2S2O3; D-Fructose; HYXN; Na+; Acetaldehyde; TRHL; H2O; Sulfite; NH3; D-Mannitol; L-Methionine; N-Acetylmuramate; ARSENOBETAINE; Tetrathionate; L-methionine R-oxide; Co2+.
Boundary reactions, cytosol, leaves the system: Biomass; glycogen(n-1).